Gut microbiome atlas model msp_0327: Biotin metabolism
Organism: [Bacteroides] sp. CAG:545 (metagenomic species pangenome msp_0327)
5 reactions.
The model file names no subsystems; reactions are grouped by the subsystem or pathway that their identifiers have in BiGG, VMH, KEGG or MetaCyc, so a group may be only a fragment of its pathway.

1. Biotin:CoA ligase (AMP-forming) (rxn00792), EC 6.2.1.11, 6.3.4.9, 6.3.4.10, 6.3.4.11, 6.3.4.15
   PPi + Biotinyl-5-AMP => ATP + H+ + BIOT  (cytosol)

2. 7,8-Diaminononanoate:carbon-dioxide cyclo-ligase (rxn02277), EC 6.3.3.3
   ATP + CO2 + 7-8-Diaminononanoate => ADP + Phosphate + 3 H+ + Dethiobiotin  (cytosol)

3. 6-Carboxyhexanoyl-CoA:L-alanine C-carboxyhexanoyltransferase (rxn02297), EC 2.3.1.47
   L-Alanine + H+ + Pimeloyl-CoA => CoA + CO2 + 8-Amino-7-oxononanoate  (cytosol)

4. S-Adenosyl-L-methionine:8-amino-7-oxononanoate aminotransferase (rxn02312), EC 2.6.1.62
   7-8-Diaminononanoate + S-Adenosyl-4-methylthio-2-oxobutanoate => S-Adenosyl-L-methionine + 8-Amino-7-oxononanoate  (cytosol)

5. Biotinyl-5'-AMP:apo-[carboxylase] ligase (AMP-forming) (rxn06864), EC 6.3.4.9, 6.3.4.10, 6.3.4.11, 6.3.4.15
   Biotinyl-5-AMP + Apo-[carboxylase] => AMP + Holo-[carboxylase]  (cytosol)